Reactions with no subsystem in an organism or community that the file does not name (part 92 of 226)
Subsystem of Universal-model-MNXref-all (YunliEricHsieh/IMIC), a genome-scale metabolic model of an organism or community that the file does not name. It holds 64337 reactions.

24955. MNXR129651_c
   4-Fluoro-D-sorbitol + NADP(+) <-> 4-Fluoro-D-glucose + NADPH  (cytosol)

24956. MNXR129657_c
   3-Fluoro-D-sorbitol + NADP(+) <-> 3-Fluoro-D-glucose + NADPH  (cytosol)

24957. MNXR129662_c
   5-Thio-D-glucose + NADPH <-> 5-Thio-D-sorbitol + NADP(+)  (cytosol)

24958. MNXR129705_c
   propane-1,2-diol + NADP(+) <-> H(+) + NADPH + (R)-lactaldehyde  (cytosol)

24959. MNXR148002_c
   pyruvate + (R)-lactaldehyde <-> 2-dehydro-3-deoxy-D-fuconate  (cytosol)

24960. MNXR148003_c
   pyruvate + (R)-lactaldehyde <-> 2-dehydro-3-deoxy-D-fuconate  (cytosol)

24961. MNXR173145_c
   glycerol <-> (R)-lactaldehyde + H2O  (cytosol)

24962. MNXR181387_c
   (S)-propane-1,2-diol + NADP(+) <-> H(+) + NADPH + (R)-lactaldehyde  (cytosol)

24963. MNXR181388_c
   H(+) + NADH + (R)-lactaldehyde <-> (S)-propane-1,2-diol + NAD(+)  (cytosol)

24964. MNXR103104_c
   (S)-propane-1,2-diol <-> propanal + H2O  (cytosol)

24965. MNXR106349_c
   4-hydroxyhexan-3-one <-> 2 propanal  (cytosol)

24966. MNXR129652_c
   H(+) + propanoate + nicotinamide hypoxanthine dinucleotide <-> deamido-NAD(+) + propanal + H2O  (cytosol)

24967. MNXR130193_c
   deamido-NAD(+) + 2 H2O <-> nicotinamide hypoxanthine dinucleotide + H2O2  (cytosol)

24968. MNXR144346_c
   deamido-NAD(+) + ubiquinol-2 <-> ubiquinone-1 + nicotinamide hypoxanthine dinucleotide  (cytosol)

24969. MNXR144443_c
   Glyceric acid 1,3-biphosphate + nicotinamide hypoxanthine dinucleotide <-> H(+) + Nicotinamide hypoxanthine dinucleotide + D-glyceraldehyde 3-phosphate + phosphate  (cytosol)

24970. MNXR144339_c
   IDPribose + nicotinamide <-> Nicotinamide hypoxanthine dinucleotide + H2O  (cytosol)

24971. MNXR130387_c
   beta-D-fructose 1,6-bisphosphate + ferricyanide <-> 2,3-dioxopropyl phosphate + ferrocyanide + D-glyceraldehyde 3-phosphate  (cytosol)

24972. MNXR172506_c
   2 H(+) + 2,3-dioxopropyl phosphate + H2O2 <-> O2 + glyceraldehyde 3-phosphate  (cytosol)

24973. MNXR146192_c
   D-ribulose 5-phosphate + L-glutamine + glyceraldehyde 3-phosphate <-> 3 H(+) + pyridoxal 5'-phosphate + L-glutamate + phosphate + 3 H2O  (cytosol)

24974. MNXR142101_c
   pyridoxal 5'-phosphate + dTDP-3-amino-2,3,6-trideoxy-D-threo-hexopyranos-4-ulose <-> H(+) + dTDP-2,6-dideoxy-D-glycero-hex-2-enos-4-ulose + pyridoxamine 5'-phosphate  (cytosol)

24975. MNXR142090_c
   dTDP-4-oxo-2,6-dideoxy-D-allose + NADP(+) <-> 3 H(+) + dTDP-2,6-dideoxy-D-glycero-hex-2-enos-4-ulose + NADPH  (cytosol)

24976. MNXR142091_c
   H(+) + dTDP-2,6-dideoxy-D-glycero-hex-2-enos-4-ulose + NADPH <-> NADP(+) + dTDP-4-dehydro-2,6-dideoxy-alpha-D-glucose  (cytosol)

24977. MNXR173614_c
   dTDP-4-dehydro-2,6-dideoxy-alpha-D-glucose <-> dTDP-4-dehydro-2,3,6-trideoxy-alpha-D-hexopyranose  (cytosol)

24978. MNXR186200_c
   dTDP-4-dehydro-2,6-dideoxy-alpha-D-glucose + 2 Reduced-ferredoxins <-> 2 Oxidized-ferredoxins + dTDP-4-dehydro-2,3,6-trideoxy-alpha-D-hexopyranose + H2O  (cytosol)

24979. MNXR183749_c
   a 1-acyl-2-hexadecanoyl-glycerolipid + 2 Reduced-ferredoxins + O2 <-> 2 Oxidized-ferredoxins + a 1-acyl-2-[(9Z)-hexadecenoyl]-glycerolipid + 2 H2O  (cytosol)

24980. MNXR183750_c
   2 Oxidized-ferredoxins + 3-chlorobenzyl alcohol + H2O <-> 2 Reduced-ferredoxins + O2 + 3-chlorotoluene  (cytosol)

24981. MNXR183752_c
   2 Oxidized-ferredoxins + calcitriol + H2O <-> 2 Reduced-ferredoxins + calcidiol + O2  (cytosol)

24982. MNXR183772_c
   chlorophyllide a + 2 ADP + 2 Oxidized-ferredoxins + 2 phosphate <-> 2 ATP + 2 Reduced-ferredoxins + 2 H2O  (cytosol)

24983. MNXR183779_c
   2 Oxidized-ferredoxins + 1-18:2-2-18:3-monogalactosyldiacylglycerol + 2 H2O <-> 1,2-di-(9Z,12Z-octadecadienoyl)-3-beta-D-galactosyl-sn-glycerol + 2 Reduced-ferredoxins + O2  (cytosol)

24984. MNXR169228_c
   H(+) + UDP + 1,2-di-(9Z,12Z-octadecadienoyl)-3-beta-D-galactosyl-sn-glycerol <-> UDP-alpha-D-galactose + 1,2-di-(9Z,12Z-octadecadienoyl)-sn-glycerol  (cytosol)

24985. MNXR159658_c
   1,2-Diacyl-sn-glycerol(20:5(5Z,8Z,11Z,14Z,17Z)/16:1(9Z)) + UDP-alpha-D-galactose <-> 1,2-Diacyl-3-O-galactosyl-sn-glycerol(20:5(5Z,8Z,11Z,14Z,17Z)/16:1(9Z)) + UDP  (cytosol)

24986. MNXR157735_c
   1,2-Diacyl-sn-glycerol(20:5(5Z,8Z,11Z,14Z,17Z)/16:1(9Z)) + Digalactosyl-diacylglycerol(n-C16) <-> 1,2-Diacyl-3-O-galactosyl-sn-glycerol(20:5(5Z,8Z,11Z,14Z,17Z)/16:1(9Z)) + 1,2-Diacyl-3-beta-D-galactosyl-sn-glycerol (n-C16)  (cytosol)

24987. MNXR159631_c
   1,2-Diacyl-sn-glycerol(20:5(5Z,8Z,11Z,14Z,17Z)/16:1(9Z)) + alpha-D-galactose <-> 1,2-Diacyl-3-O-galactosyl-sn-glycerol(20:5(5Z,8Z,11Z,14Z,17Z)/16:1(9Z)) + H2O  (cytosol)

24988. MNXR159636_c
   1,2-Diacyl-3-O-galactosyl-sn-glycerol(20:5(5Z,8Z,11Z,14Z,17Z)/16:1(9Z)) + 2 H2O <-> Galactosylglycerol + (9Z)-hexadecenoate + (5Z,8Z,11Z,14Z,17Z)-eicosapentaenoate  (cytosol)

24989. MNXR157489_c
   3-(6-O-alpha-D-galactosyl-beta-D-Galactosyl)-sn-glycerol + H2O <-> Galactosylglycerol + alpha-D-galactose  (cytosol)

24990. MNXR159635_c
   (9Z,12Z)-hexadecadienoate + Galactosylglycerol + (5Z,8Z,11Z,14Z,17Z)-eicosapentaenoate <-> 1,2-Diacyl-3-O-galactosyl-sn-glycerol(20:5(5Z,8Z,11Z,14Z,17Z)/16:2(9Z,12Z)) + 2 H2O  (cytosol)

24991. MNXR159637_c
   (6Z,9Z,12Z)-hexadecatrienoate (C16:3) + Galactosylglycerol + (5Z,8Z,11Z,14Z,17Z)-eicosapentaenoate <-> 1,2-Diacyl-3-O-galactosyl-sn-glycerol(20:5(5Z,8Z,11Z,14Z,17Z)/16:3(6Z,9Z,12Z)) + 2 H2O  (cytosol)

24992. MNXR159659_c
   1,2-Diacyl-sn-glycerol(20:5(5Z,8Z,11Z,14Z,17Z)/16:3(6Z,9Z,12Z)) + UDP-alpha-D-galactose <-> 1,2-Diacyl-3-O-galactosyl-sn-glycerol(20:5(5Z,8Z,11Z,14Z,17Z)/16:3(6Z,9Z,12Z)) + UDP  (cytosol)

24993. MNXR159639_c
   hexadecanoate + Galactosylglycerol + (5Z,8Z,11Z,14Z,17Z)-eicosapentaenoate <-> 1,2-Diacyl-3-O-galactosyl-sn-glycerol(20:5(5Z,8Z,11Z,14Z,17Z)/16:0) + 2 H2O  (cytosol)

24994. MNXR157715_c
   1,2-Diacyl-sn-glycerol(20:5(5Z,8Z,11Z,14Z,17Z)/16:0) + Digalactosyldiacylglycerol (1-(9Z)-octadecenoyl,2-(9Z)-hexadecenoyl, 18:1(9Z)/16:1(9Z)) <-> 1,2-Diacyl-3-O-galactosyl-sn-glycerol(20:5(5Z,8Z,11Z,14Z,17Z)/16:0) + Monogalactosyldiacylglycerol (1-(9Z)-octadecenoyl,2-(9Z)-hexadecenoyl, 18:1(9Z)/16:1(9Z))  (cytosol)

24995. MNXR159661_c
   1,2-Diacyl-sn-glycerol(20:5(5Z,8Z,11Z,14Z,17Z)/16:0) + UDP-alpha-D-galactose <-> 1,2-Diacyl-3-O-galactosyl-sn-glycerol(20:5(5Z,8Z,11Z,14Z,17Z)/16:0) + UDP  (cytosol)

24996. MNXR157711_c
   Digalactosyldiacylglycerol (1-(9Z)-octadecenoyl,2-(9Z)-hexadecenoyl, 18:1(9Z)/16:1(9Z)) + 1,2-dihexadecanoyl-sn-glycerol <-> 1,2-Diacyl-3-beta-D-galactosyl-sn-glycerol (n-C16) + Monogalactosyldiacylglycerol (1-(9Z)-octadecenoyl,2-(9Z)-hexadecenoyl, 18:1(9Z)/16:1(9Z))  (cytosol)

24997. MNXR157737_c
   2 1,2-Diacyl-3-beta-D-galactosyl-sn-glycerol (n-C16) <-> Digalactosyl-diacylglycerol(n-C16) + 1,2-dihexadecanoyl-sn-glycerol  (cytosol)

24998. MNXR157738_c
   1,2-Diacyl-3-beta-D-galactosyl-sn-glycerol (n-C16) + Monogalactosyldiacylglycerol (1-(9Z)-octadecenoyl,2-(9Z)-hexadecenoyl, 18:1(9Z)/16:1(9Z)) <-> Digalactosyl-diacylglycerol(n-C16) + 1,2-Diacyl-sn-glycerol (1-(9Z)-octadecenoyl,2-(9Z)-hexadecenoyl, 18:1(9Z)/16:1(9Z))  (cytosol)

24999. MNXR97265_c
   UDP + Digalactosyl-diacylglycerol(n-C16) <-> UDP-alpha-D-galactose + 1,2-Diacyl-3-beta-D-galactosyl-sn-glycerol (n-C16)  (cytosol)

25000. MNXR159662_c
   1,2-Diacyl-sn-glycerol(16:1(9Z)/16:2(9Z,12Z)) + UDP-alpha-D-galactose <-> 1,2-Diacyl-3-O-galactosyl-sn-glycerol(16:1(9Z)/16:2(9Z,12Z)) + UDP  (cytosol)

25001. MNXR159617_c
   1,2-Diacyl-3-O-galactosyl-sn-glycerol(16:1(9Z)/16:2(9Z,12Z)) + 2 a reduced ferredoxin [iron-sulfur] cluster + O2 <-> 1,2-Diacyl-3-O-galactosyl-sn-glycerol(16:1(9Z)/16:3(6Z,9Z,12Z)) + 2 an oxidized ferredoxin [iron-sulfur] cluster + 2 H2O  (cytosol)

25002. MNXR159643_c
   (6Z,9Z,12Z)-hexadecatrienoate (C16:3) + Galactosylglycerol + (9Z)-hexadecenoate <-> 1,2-Diacyl-3-O-galactosyl-sn-glycerol(16:1(9Z)/16:3(6Z,9Z,12Z)) + 2 H2O  (cytosol)

25003. MNXR159663_c
   1,2-Diacyl-sn-glycerol(16:1(9Z)/16:3(6Z,9Z,12Z)) + UDP-alpha-D-galactose <-> 1,2-Diacyl-3-O-galactosyl-sn-glycerol(16:1(9Z)/16:3(6Z,9Z,12Z)) + UDP  (cytosol)

25004. MNXR151038_c
   pheophorbide a + 2 a reduced ferredoxin [iron-sulfur] cluster + O2 <-> 2 an oxidized ferredoxin [iron-sulfur] cluster + epoxypheophorbide a + H2O  (cytosol)

25005. MNXR151044_c
   (25R)-3-oxocholest-4-en-26-oate + 2 an oxidized ferredoxin [iron-sulfur] cluster + H2O <-> (25R)-3-oxocholest-4-en-26-al + 2 a reduced ferredoxin [iron-sulfur] cluster + O2  (cytosol)

25006. MNXR186279_c
   (25R)-3-oxocholest-4-en-26-oate + 2 Oxidized-ferredoxins + H2O <-> (25R)-3-oxocholest-4-en-26-al + 2 Reduced-ferredoxins + O2  (cytosol)

25007. MNXR193146_c
   (25R)-3-oxocholest-4-en-26-al + a reduced unknown two electron carrier <-> (25R)-3-oxocholest-4-en-26-ol + Acceptor  (cytosol)

25008. MNXR193145_c
   25-hydroxycholest-4-en-3-one <-> (25R)-3-oxocholest-4-en-26-ol  (cytosol)

25009. MNXR117705_c
   a reduced unknown two electron carrier + 3-oxocholest-4,24-dien-26-oyl-CoA <-> (25S)-3-oxocholest-4-en-26-oyl-CoA + Acceptor  (cytosol)

25010. MNXR114086_c
   diphosphate + AMP + (25S)-3-oxocholest-4-en-26-oyl-CoA <-> ATP + (25S)-3-oxocholest-4-en-26-oate + CoA  (cytosol)

25011. MNXR176508_c
   2 H(+) + NADH + (25S)-3-oxocholest-4-en-26-oate <-> (25S)-3-oxocholest-4-en-26-al + NAD(+) + H2O  (cytosol)

25012. MNXR176509_c
   H(+) + NADH + (25S)-3-oxocholest-4-en-26-al <-> (25S)-3-oxocholest-4-en-26-ol + NAD(+)  (cytosol)

25013. MNXR173854_c
   H(+) + NADH + O2 + cholest-4-en-3-one <-> (25S)-3-oxocholest-4-en-26-ol + NAD(+) + H2O  (cytosol)

25014. MNXR173866_c
   (25S)-3-oxocholest-4-en-26-ol <-> androst-4-ene-3,17-dione  (cytosol)

25015. MNXR117713_c
   androsta-1,4-diene-3,17-dione + a reduced unknown two electron carrier <-> androst-4-ene-3,17-dione + Acceptor  (cytosol)

25016. MNXR123724_c
   a reduced flavin + androst-4-ene-3,17-dione + O2 <-> an oxidized flavin + 19-hydroxyandrost-4-ene-3,17-dione + H2O  (cytosol)

25017. MNXR123001_c
   9,10,18-trihydroxyoctadecanoic acid + an oxidized flavin + H2O <-> a reduced flavin + (9R,10S)-dihydroxyoctadecanoic acid + O2  (cytosol)

25018. MNXR123440_c
   a reduced flavin + gibberellin A12 + O2 <-> an oxidized flavin + gibberellin A53 + H2O  (cytosol)

25019. MNXR123444_c
   Gibberellin A1 + an oxidized flavin + H2O <-> Gibberellin A4 + a reduced flavin + O2  (cytosol)

25020. MNXR149507_c
   Gibberellin A4 + CO2 + succinate <-> H(+) + gibberellin A9 + 2-oxoglutarate + O2  (cytosol)

25021. MNXR121979_c
   gibberellin A9 + a reduced unknown two electron carrier + O2 <-> gibberellin A120 + Acceptor + 2 H2O  (cytosol)

25022. MNXR117719_c
   3-dimethylselenopropanal + Acceptor + H2O <-> dimethylselenoniopropanoate + a reduced unknown two electron carrier  (cytosol)

25023. MNXR176490_c
   3-dimethylselenopropanal <-> dimethylselenoniopropanoate  (cytosol)

25024. MNXR117726_c
   3-oxochola-1,4-dien-22-oyl-CoA + a reduced unknown two electron carrier <-> 3-oxochol-4-en-22-oyl-CoA + Acceptor  (cytosol)

25025. MNXR117712_c
   acetyl-CoA + 3-oxochol-4-en-22-oyl-CoA <-> CoA + 3,22-dioxochol-4-en-24-oyl-CoA  (cytosol)

25026. MNXR117728_c
   3-oxo-23,24-bisnorchol-4,17(20)-dien-22-oyl-CoA + a reduced unknown two electron carrier <-> 3-oxochol-4-en-22-oyl-CoA + Acceptor  (cytosol)

25027. MNXR168421_c
   diphosphate + 3-oxochol-4-en-22-oyl-CoA + AMP <-> 3-oxochol-4-en-22-oate + ATP + CoA  (cytosol)

25028. MNXR193148_c
   3-oxochol-4-en-22-oate <-> (R)-4-((8S,9S,10R,13R,14S,17R)-10,13-dimethyl-3-oxo-2,3,6,7,8,9,10,11,12,13,14,15,16,17-tetradecahydro-1H-cyclopenta[a]phenanthren-17-yl)pentanoic acid  (cytosol)

25029. MNXR193050_c
   2 H(+) + NADH + 3-oxochola-4,6-dien-24-oate <-> (R)-4-((8S,9S,10R,13R,14S,17R)-10,13-dimethyl-3-oxo-2,3,6,7,8,9,10,11,12,13,14,15,16,17-tetradecahydro-1H-cyclopenta[a]phenanthren-17-yl)pentanoic acid + NAD(+)  (cytosol)

25030. MNXR193051_c
   NADH + (R)-4-((8S,9S,10R,13R,14S,17R)-10,13-dimethyl-3-oxo-2,3,6,7,8,9,10,11,12,13,14,15,16,17-tetradecahydro-1H-cyclopenta[a]phenanthren-17-yl)pentanoic acid <-> 3-oxo-5beta-cholan-24-oate + NAD(+)  (cytosol)

25031. MNXR151007_c
   H(+) + NADH + 3-oxo-5beta-cholan-24-oate <-> isolithocholate + NAD(+)  (cytosol)

25032. MNXR121077_c
   H(+) + NADH + butane + O2 <-> (2R)-butan-2-ol + NAD(+) + H2O  (cytosol)

25033. MNXR130019_c
   H(+) + NADH + butan-2-one <-> (2R)-butan-2-ol + NAD(+)  (cytosol)

25034. MNXR130250_c
   H(+) + butan-2-one + NADPH <-> (2R)-butan-2-ol + NADP(+)  (cytosol)

25035. MNXR129713_c
   propane-1,2-diol + NADP(+) <-> H(+) + hydroxyacetone + NADPH  (cytosol)

25036. MNXR122408_c
   H(+) + NADH + hydroxyacetone <-> (S)-propane-1,2-diol + NAD(+)  (cytosol)

25037. MNXR181646_c
   (S)-propane-1,2-diol + NADP(+) <-> methylglyoxal + NADPH  (cytosol)

25038. MNXR145410_c
   H(+) + methylglyoxal + NADPH <-> NADP(+) + lactaldehyde  (cytosol)

25039. MNXR129746_c
   3alpha-O-Succinyl-5beta-cholestane-7alpha,12alpha,26-triol + NADP(+) + H2O <-> 3alpha-O-Succinyl-5beta-cholestane-7alpha,12alpha-diol + O2 + NADPH  (cytosol)

25040. MNXR129755_c
   H(+) + O2 + epidihydrocholesterin + NADPH <-> NADP(+) + 5beta-Cholestane-3alpha,26-diol + H2O  (cytosol)

25041. MNXR129781_c
   6,7-Dimethyl-tetrahydropteridine + NADP(+) <-> Quinonoid 6,7-dimethyl dihydropteridine + NADPH  (cytosol)

25042. MNXR129782_c
   NADH + Quinonoid 6,7-dimethyl dihydropteridine <-> 6,7-Dimethyl-tetrahydropteridine + NAD(+)  (cytosol)

25043. MNXR130777_c
   6,7-Dimethyl-tetrahydropteridine + O2 + L-phenylalanine <-> 6,7-Dimethyl-dihydropteridine + L-tyrosine + H2O  (cytosol)

25044. MNXR122825_c
   N6,N6,O-tridemethylpuromycin + H2O <-> L-tyrosine + 3'-amino-3'-deoxyadenosine  (cytosol)

25045. MNXR124080_c
   diphosphate + an L-tyrosyl-[tRNATyr] + AMP <-> ATP + L-tyrosine + a tRNATyr  (cytosol)

25046. MNXR124082_c
   a reduced flavin + O2 + L-tyrosine <-> an oxidized flavin + N-hydroxy-L-tyrosine + H2O  (cytosol)

25047. MNXR123636_c
   ergosta-5,7,22,24(28)-tetraen-3beta-ol + an oxidized flavin + 2 H2O <-> 5-dehydroepisterol + a reduced flavin + O2  (cytosol)

25048. MNXR135567_c
   episterol <-> 5-dehydroepisterol  (cytosol)

25049. MNXR135571_c
   H(+) + 5-dehydroepisterol + NADPH <-> NADP(+) + episterol  (cytosol)

25050. MNXR137205_c
   H(+) + episterol + O2 + NADPH <-> NADP(+) + 5-dehydroepisterol + 2 H2O  (cytosol)

25051. MNXR135572_c
   H(+) + ergosta-5,7,22,24(28)-tetraen-3beta-ol + NADPH <-> NADP(+) + 5-dehydroepisterol  (cytosol)

25052. MNXR137411_c
   H(+) + NADH + 5-dehydroepisterol + O2 <-> ergosta-5,7,22,24(28)-tetraen-3beta-ol + NAD(+) + 2 H2O  (cytosol)

25053. MNXR149950_c
   ergosta-5,7,22,24(28)-tetraen-3beta-ol + NADP(+) + 2 H2O <-> H(+) + 5-dehydroepisterol + O2 + NADPH  (cytosol)

25054. MNXR149949_c
   episterol + 2 a reduced b-type cytochrome + O2 <-> 5-dehydroepisterol + 2 an oxidized b-type cytochrome + 2 H2O  (cytosol)

25055. MNXR176943_c
   5-dehydroepisterol + 2 NADPH <-> 2 NADP(+) + 24-methylenecholesterol  (cytosol)

25056. MNXR129813_c
   2 3-Carboxyl-4-nitrothiophenolate + NADP(+) <-> dithionitrobenzoic acid + NADPH  (cytosol)

25057. MNXR172481_c
   2 5-Mercapto-2-nitrobenzoate + NADP(+) <-> H(+) + dithionitrobenzoic acid + NADPH  (cytosol)

25058. MNXR129815_c
   Reduced methyl methanethiolsulfonate + NADP(+) <-> S-methyl methanethiosulfonate + NADPH  (cytosol)

25059. MNXR129835_c
   H(+) + benzylacetone + NADPH <-> (S)-4-Phenyl-2-butanol + NADP(+)  (cytosol)

25060. MNXR129836_c
   (S)-1-Phenyl-2-propanol + NADP(+) <-> H(+) + phenylacetone + NADPH  (cytosol)

25061. MNXR186479_c
   phenylacetone <-> (Z)-methyl(oxido)(1-phenylpropan-2-ylidene)azanium  (cytosol)

25062. MNXR185281_c
   H(+) + O2 + NADPH + N-methyl-N-[(2S)-1-phenylpropan-2-yl]hydroxylamine <-> NADP(+) + (Z)-methyl(oxido)(1-phenylpropan-2-ylidene)azanium + 2 H2O  (cytosol)

25063. MNXR129858_c
   5,6,7,8-Tetrahydropteroyltriglutamate + NADP(+) <-> Dihydropteroyltriglutamate + NADPH  (cytosol)

25064. MNXR129884_c
   2,3-Dichloro-1,4-naphthoquinone + 2 NADPH <-> Dichloro-hydronaphthoquinone + 2 NADP(+)  (cytosol)

25065. MNXR129887_c
   2,5-Diaziridinyl-hydroquinone + 2 NADP(+) <-> 2,5-bis(aziridin-1-yl)-1,4-benzoquinone + 2 NADPH  (cytosol)

25066. MNXR129895_c
   11beta,20alpha,21-Trihydroxy-4-pregnene-3-one + NADP(+) <-> H(+) + corticosterone + NADPH  (cytosol)

25067. MNXR130582_c
   H(+) + NADH + 21-Dehydrocorticosterone <-> corticosterone + NAD(+)  (cytosol)

25068. MNXR130588_c
   H(+) + 21-Dehydrocorticosterone + NADPH <-> NADP(+) + corticosterone  (cytosol)

25069. MNXR129896_c
   2,5-Dimethyl-3,6-diaziridinyl-1,4-benzoquinone + 2 NADPH <-> 2,5-Dimethyl-3,6-diaziridinyl-hydroquinone + 2 NADP(+)  (cytosol)

25070. MNXR129903_c
   2,5-Diaziridinyl-3-(hydroxymethyl)-6-methyl-1,4-benzoquinone + 2 NADPH <-> 2,5-Diaziridinyl-3-(hydroxymethyl)-6-methyl-hydroquinone + 2 NADP(+)  (cytosol)

25071. MNXR129905_c
   11beta,17alpha,20alpha,21-Tetrahydroxy-4-pregnene-3-one + NADP(+) <-> cortisone + NADPH  (cytosol)

25072. MNXR127861_c
   H(+) + NADH + 17alpha-hydroxypregn-4-en-3,11,20-trione-21-al <-> cortisone + NAD(+)  (cytosol)

25073. MNXR130583_c
   H(+) + 17alpha-hydroxypregn-4-en-3,11,20-trione-21-al + NADPH <-> NADP(+) + cortisone  (cytosol)

25074. MNXR129906_c
   H(+) + acetylacetone + NADPH <-> compound 0000420 + NADP(+)  (cytosol)

25075. MNXR129914_c
   1,4,5-Naphthalenetriol + NADP(+) <-> H(+) + juglone + NADPH  (cytosol)

25076. MNXR108812_c
   2 H(+) + 2 3,5-dihydroxy-1,4-naphthoquinone <-> 2 juglone + O2  (cytosol)

25077. MNXR114789_c
   naphthalene-1,2,4,8-tetrol <-> juglone + H2O  (cytosol)

25078. MNXR122642_c
   juglone + Acceptor + H2O <-> a reduced unknown two electron carrier + 1,4-naphthoquinone + O2  (cytosol)

25079. MNXR117732_c
   3-[(3aS,4S,5R,7aS)-5-hydroxy-7a-methyl-1-oxo-octahydro-1H-inden-4-yl]propanoyl-CoA + Acceptor <-> a reduced unknown two electron carrier + (2E)-3-[(3aS,4S,5R,7aS)-5-hydroxy-7a-methyl-1-oxo-octahydro-1H-inden-4-yl]prop-2-enoyl-CoA  (cytosol)

25080. MNXR117762_c
   a reduced unknown two electron carrier + solavetivone + O2 <-> Acceptor + 15-hydroxysolavetivone + H2O  (cytosol)

25081. MNXR117804_c
   a reduced unknown one electron carrier + ATP + a [Co(II) dimethylamine-specific corrinoid protein] + H2O <-> ADP + a [Co(I) methylamine-specific corrinoid protein] + Acceptor + phosphate  (cytosol)

25082. MNXR122140_c
   a [methyl-Co(III) methylamine-specific corrinoid protein] + coenzyme M <-> methyl-coenzyme M + a [Co(I) methylamine-specific corrinoid protein]  (cytosol)

25083. MNXR122142_c
   a [methyl-Co(III) dimethylamine-specific corrinoid protein] + coenzyme M <-> methyl-coenzyme M + a [Co(I) dimethylamine-specific corrinoid protein]  (cytosol)

25084. MNXR122144_c
   a [methyl-Co(III) trimethylamine-specific corrinoid protein] + coenzyme M <-> methyl-coenzyme M + a [Co(I) trimethylamine-specific corrinoid protein]  (cytosol)

25085. MNXR122149_c
   coenzyme M + a [methyl-Co(III) methanethiol-specific corrinoid protein] <-> methyl-coenzyme M + a [Co(I) methanethiol-specific corrinoid protein]  (cytosol)

25086. MNXR136362_c
   coenzyme M + dimethylamine <-> methyl-coenzyme M + monomethylamine  (cytosol)

25087. MNXR136368_c
   coenzyme M + monomethylamine <-> methyl-coenzyme M + NH4(+)  (cytosol)

25088. MNXR145558_c
   Heterodisulfide + Methane <-> methyl-coenzyme M + coenzyme B  (cytosol)

25089. MNXR145559_c
   Heterodisulfide + methane <-> methyl-coenzyme M + coenzyme B  (cytosol)

25090. MNXR165972_c
   [methyl-Co(III) methylamine-specific corrinoid protein] + coenzyme M <-> [Co(I) methylamine-specific corrinoid protein] + methyl-coenzyme M  (cytosol)

25091. MNXR166453_c
   [methyl-Co(III) methylamine-specific corrinoid protein] + NH4(+) <-> [Co(I) methylamine-specific corrinoid protein] + methylamine  (cytosol)

25092. MNXR129564_c
   N-Methyl-glutaramate + methanol <-> methylamine + Methyl glutarate  (cytosol)

25093. MNXR132882_c
   Reduced acceptor + NH4(+) + formaldehyde <-> methylamine + Acceptor + H2O  (cytosol)

25094. MNXR133457_c
   diphosphate + Pantoylmethylamine + AMP <-> methylamine + ATP + (R)-pantoate  (cytosol)

25095. MNXR133833_c
   N-methyl-D-aspartic acid + O2 + H2O <-> H(+) + methylamine + oxaloacetate + H2O2  (cytosol)

25096. MNXR134222_c
   methylamine + H2O <-> NH4(+) + formaldehyde  (cytosol)

25097. MNXR130125_c
   2 2-Oxo-3-thio-propanoate + NH4(+) + H2O2 <-> O2 + 2 L-cysteine + H2O  (cytosol)

25098. MNXR129744_c
   alpha-Aminoethylglutarate + ATP + L-cysteine <-> alpha-Aminoethylglutaryl-L-cysteine + ADP + phosphate  (cytosol)

25099. MNXR129783_c
   hydrogen sulfide + 3-chloro-L-alanine <-> chloride + L-cysteine  (cytosol)

25100. MNXR120655_c
   2-chloro-2-(2,4-dichloro-5-oxofuran-2-yl)acetate <-> chloride + 2,5-Dichloro-carboxymethylenebut-2-en-4-olide  (cytosol)

25101. MNXR121293_c
   a reduced unknown two electron carrier + 1,1-dichloroethene <-> chloroethene + chloride + Acceptor  (cytosol)

25102. MNXR124097_c
   a reduced unknown two electron carrier + chloroethene <-> chloride + ethene + Acceptor  (cytosol)

25103. MNXR122306_c
   H(+) + chloride + thiophosgene <-> trichloromethanethiol  (cytosol)

25104. MNXR177216_c
   H(+) + Cu:pyrimidine-2-thiocarboxylate, 6-carboxylate + chloride + trichloromethanethiol <-> trichloromethylthioester of Cu:pyrimidine-2,6-bis(thiocarboxylate) + H2O  (cytosol)

25105. MNXR191726_c
   Cu:pyrimidine-2,6-bis(thiocarboxylate) radical + trichloromethyl(.) <-> trichloromethylthioester of Cu:pyrimidine-2,6-bis(thiocarboxylate)  (cytosol)

25106. MNXR191727_c
   Cu:pyrimidine-2,6-bis(thiocarboxylate) radical + trichloromethyl radical <-> trichloromethylthioester of Cu:pyrimidine-2,6-bis(thiocarboxylate)  (cytosol)

25107. MNXR177220_c
   Cu:pyrimidine-2,6-bis(thiocarboxylate) + tetrachloromethane + H2O <-> H(+) + Cu:pyrimidine-2-thiocarboxylate, 6-carboxylate + chloride + trichloromethanethiol  (cytosol)

25108. MNXR122307_c
   hydrogen sulfide + thiophosgene <-> H(+) + 2 chloride + carbon disulfide  (cytosol)

25109. MNXR122312_c
   dichlorocarbene + H2O <-> 2 H(+) + CO + 2 chloride  (cytosol)

25110. MNXR131742_c
   Biliverdin c + 3 NADP(+) + CO + Fe(2+) + 3 H2O <-> 3 O2 + ferroheme c + 3 NADPH  (cytosol)

25111. MNXR131743_c
   Hematobiliverdin + 3 NADP(+) + CO + Fe(2+) + 3 H2O <-> 5 H(+) + Hematoheme + 3 O2 + 3 NADPH  (cytosol)

25112. MNXR132541_c
   GbE + CO <-> GbE-CO complex  (cytosol)

25113. MNXR138180_c
   2 CO2 + a reduced adrenodoxin <-> 2 CO + Oxidized adrenal ferredoxin + 2 H2O  (cytosol)

25114. MNXR138247_c
   5-methylsulfanyl-2,3-dioxopentyl phosphate + O2 + H2O <-> 2 H(+) + formate + CO + 3-(methylsulfanyl)propanoate + phosphate  (cytosol)

25115. MNXR131195_c
   Met-Leu-p-nitroanilide + formate <-> N-Formyl-Met-Leu-p-nitroanilide + H2O  (cytosol)

25116. MNXR131196_c
   Met-Thr-Ala + formate <-> N-Formyl-Met-Thr-Ala + H2O  (cytosol)

25117. MNXR131269_c
   2-Hydroxy-cis-hex-2,4-dienoate + formate <-> 2-Hydroxy-5-methyl-6-oxo-2,4-dienoate + H2O  (cytosol)

25118. MNXR131420_c
   N-Formyl-Met-Leu + H2O <-> formate + Met-Leu  (cytosol)

25119. MNXR131979_c
   N-Formyl-Nle-Ala-Ser + H2O <-> Nle-Ala-Ser + formate  (cytosol)

25120. MNXR131980_c
   N-Formyl-Nva-Ala-Ser + H2O <-> Nva-Ala-Ser + formate  (cytosol)

25121. MNXR131981_c
   N-Formyl-Phe-Ala-Ser + H2O <-> Phe-Ala-Ser + formate  (cytosol)

25122. MNXR131982_c
   N-Formyl-Nle-Gly-NH2 + H2O <-> Nle-Gly-NH2 + formate  (cytosol)

25123. MNXR131983_c
   N-Formyl-Nle-Arg-NH2 + H2O <-> Nle-Arg-NH2 + formate  (cytosol)

25124. MNXR131984_c
   N-Formyl-Nle-Ser-NH2 + H2O <-> Nle-Ser-NH2 + formate  (cytosol)

25125. MNXR131985_c
   N-Formyl-Nle-Asp-NH2 + H2O <-> Nle-Asp-NH2 + formate  (cytosol)

25126. MNXR131986_c
   N-Formyl-Nle-Leu-NH2 + H2O <-> Nle-Leu-NH2 + formate  (cytosol)

25127. MNXR131987_c
   Met-Ser-Asn-Glu + formate <-> N-Formyl-Met-Ser-Asn-Glu + H2O  (cytosol)

25128. MNXR131988_c
   H(+) + 2-[[2-[[2-amino-4-(methylthio)-1-oxobutyl]amino]-4-methyl-1-oxopentyl]amino]-3-phenylpropanoic acid + formate <-> N-formyl-L-methionyl-L-leucyl-L-phenylalanine + H2O  (cytosol)

25129. MNXR131989_c
   Met-Leu-Glu + formate <-> N-Formyl-Met-Leu-Glu + H2O  (cytosol)

25130. MNXR131990_c
   Met-Ala-OCH3 + formate <-> N-Formyl-Met-Ala-OCH3 + H2O  (cytosol)

25131. MNXR131991_c
   Met-Ala-O- + formate <-> N-Formyl-Met-Ala-O- + H2O  (cytosol)

25132. MNXR131992_c
   N-Formyl-Nle-NH(CH3) + H2O <-> Nle-NH(CH3) + formate  (cytosol)

25133. MNXR131993_c
   N-Formyl-Nle-NH2 + H2O <-> Nle-NH2 + formate  (cytosol)

25134. MNXR131994_c
   N-Formyl-Nle-Ala-NH2 + H2O <-> Nle-Ala-NH2 + formate  (cytosol)

25135. MNXR132124_c
   H(+) + Met-Ala-Ser + formate <-> N-Formyl-Met-Ala-Ser + H2O  (cytosol)

25136. MNXR132526_c
   5,6,7,8-Tetrahydropteroylpentaglutamate + ATP + formate <-> 10-Formyltetrahydrofolylpentaglutamate + ADP + phosphate  (cytosol)

25137. MNXR133813_c
   formate + NADP(+) + estrone + H2O <-> androst-4-ene-3,17-dione + O2 + NADPH  (cytosol)

25138. MNXR130970_c
   NADH + androst-4-ene-3,17-dione <-> 4-Androsten-3alpha-ol-17-one + NAD(+)  (cytosol)

25139. MNXR130971_c
   NADH + 4-Androsten-3alpha-ol-17-one <-> Androst-4-ene-3alpha,17beta-diol + NAD(+)  (cytosol)

25140. MNXR130985_c
   4-Androsten-3alpha-ol-17-one + NADPH <-> Androst-4-ene-3alpha,17beta-diol + NADP(+)  (cytosol)

25141. MNXR131726_c
   H(+) + testosterone + NADPH <-> Androst-4-ene-3alpha,17beta-diol + NADP(+)  (cytosol)

25142. MNXR129936_c
   2-Methyl-3-glutathionyl-5-hydroxy-1,4-naphthoquinone + 2 NADPH <-> 2-Methyl-3-glutathionyl-5-hydroxy-hydronaphthoquinone + 2 NADP(+)  (cytosol)

25143. MNXR129939_c
   2 H(+) + 9,10-phenanthroquinone + 2 NADPH <-> 2 NADP(+) + (9S,10S)-9,10-dihydrophenanthrene-9,10-diol  (cytosol)

25144. MNXR129966_c
   4,5beta-dihydrocortisone + NADPH <-> 17alpha,20alpha,21-Trihydroxy-5beta-pregnane-3,11-dione + NADP(+)  (cytosol)

25145. MNXR129970_c
   3beta,17alpha-Dihydroxypregn-5-en-20-ol + NADP(+) <-> 17alpha-hydroxypregnenolone + NADPH  (cytosol)

25146. MNXR123722_c
   a reduced flavin + pregnenolone + O2 <-> an oxidized flavin + 17alpha-hydroxypregnenolone + H2O  (cytosol)

25147. MNXR123681_c
   trans-3-hydroxycotinine + an oxidized flavin + H2O <-> a reduced flavin + O2 + (-)-cotinine  (cytosol)

25148. MNXR123683_c
   5'-Hydroxycotinine + an oxidized flavin + H2O <-> a reduced flavin + O2 + (-)-cotinine  (cytosol)

25149. MNXR123689_c
   N'-Hydroxymethylnorcotinine + an oxidized flavin + H2O <-> a reduced flavin + O2 + (-)-cotinine  (cytosol)

25150. MNXR123691_c
   N'-Hydroxymethylnorcotinine + a reduced flavin + O2 <-> an oxidized flavin + norcotinine + H2O  (cytosol)

25151. MNXR123693_c
   Hydroxybupropion + an oxidized flavin + H2O <-> a reduced flavin + O2 + bupropion  (cytosol)

25152. MNXR123699_c
   ethanol + a reduced flavin + O2 <-> an oxidized flavin + acetaldehyde + 2 H2O  (cytosol)

25153. MNXR123723_c
   acetate + an oxidized flavin + 3beta-hydroxyandrost-5-en-17-one + H2O <-> a reduced flavin + 17alpha-hydroxypregnenolone + O2  (cytosol)

25154. MNXR123725_c
   a reduced flavin + O2 + 19-hydroxyandrost-4-ene-3,17-dione <-> an oxidized flavin + 19-oxo-androst-4-ene-3,17-dione + 2 H2O  (cytosol)

25155. MNXR123734_c
   a reduced flavin + progesterone + O2 <-> an oxidized flavin + 17alpha-hydroxyprogesterone + H2O  (cytosol)

25156. MNXR123799_c
   nicotine-Delta1'5'-iminium ion + an oxidized flavin + 2 H2O <-> (S)-nicotine + a reduced flavin + O2  (cytosol)

25157. MNXR149671_c
   (S)-nicotine <-> Nornicotine  (cytosol)

25158. MNXR149672_c
   (S)-nicotine + a reduced flavin + O2 <-> an oxidized flavin + formaldehyde + nornicotine + H2O  (cytosol)

25159. MNXR123888_c
   a 17alpha-hydroxy-C21-steroid + an oxidized flavin + H2O <-> a C21-steroid + a reduced flavin + O2  (cytosol)

25160. MNXR123889_c
   a C21-steroid + a reduced flavin + O2 <-> a 21-hydroxy-C21-steroid + an oxidized flavin + H2O  (cytosol)

25161. MNXR177996_c
   a reduced unknown two electron carrier + O2 + a steroid <-> a 21-hydroxy-C21-steroid + Acceptor + H2O  (cytosol)

25162. MNXR185411_c
   a C21-steroid + Reduced flavin + O2 <-> a 21-hydroxy-C21-steroid + Flavin + H2O  (cytosol)

25163. MNXR185177_c
   an (E)-omega-(methylsulfanyl)alkanal oxime + Reduced flavin + O2 <-> Flavin + CPD-19473 + H2O  (cytosol)

25164. MNXR185178_c
   nicotine-Delta1'5'-iminium ion + Flavin + 2 H2O <-> (S)-nicotine + Reduced flavin + O2  (cytosol)

25165. MNXR149673_c
   (S)-nicotine <-> nornicotine  (cytosol)

25166. MNXR123666_c
   2 a reduced unknown two electron carrier + norcotinine <-> nornicotine + 2 Acceptor + H2O  (cytosol)

25167. MNXR177895_c
   (S)-nicotine + H2O <-> formaldehyde + nornicotine  (cytosol)

25168. MNXR122864_c
   4-hydroxy-5-methyl-3-furanone + formaldehyde <-> 4-hydroxy-5-methyl-2-methylenefuran-3(2H)-one + H2O  (cytosol)

25169. MNXR122871_c
   4-hydroxy-5-methyl-2-methylenefuran-3(2H)-one + phosphate + H2O <-> 1-deoxy-2,3-hexodiulose-6-phosphate  (cytosol)

25170. MNXR184195_c
   beta-D-fructose 1,6-bisphosphate <-> 1-deoxy-2,3-hexodiulose-6-phosphate + phosphate  (cytosol)

25171. MNXR143705_c
   H(+) + 4-hydroxy-5-methyl-2-methylenefuran-3(2H)-one + NADPH <-> NADP(+) + 4-hydroxy-2,5-dimethyl-furan-3(2H)-one  (cytosol)

25172. MNXR129987_c
   5,8-Dihydroxy-hydronaphthoquinone + 2 NADP(+) <-> 2 NADPH + naphthazarin  (cytosol)

25173. MNXR130302_c
   NADH + naphthazarin <-> 5,8-Dihydroxy-hydronaphthoquinone + NAD(+)  (cytosol)

25174. MNXR121078_c
   H(+) + NADH + pentane + O2 <-> (2R)-pentan-2-ol + NAD(+) + H2O  (cytosol)

25175. MNXR130005_c
   H(+) + NADH + pentan-2-one <-> (2R)-pentan-2-ol + NAD(+)  (cytosol)

25176. MNXR130246_c
   (2R)-pentan-2-ol + NADP(+) <-> H(+) + pentan-2-one + NADPH  (cytosol)

25177. MNXR169554_c
   H(+) + (E)-pent-3-en-2-one + NADPH <-> pentan-2-one + NADP(+)  (cytosol)

25178. MNXR129994_c
   17alpha,20alpha,21-Trihydroxy-5beta-pregnane-3-one + NADP(+) <-> 17alpha,21-Dihydroxy-5beta-pregnane-3,20-dione + NADPH  (cytosol)

25179. MNXR129998_c
   3beta-Hydroxypregn-5-en-20-ol + NADP(+) <-> pregnenolone + NADPH  (cytosol)

25180. MNXR123732_c
   H(+) + NADH + pregn-5-ene-3,20-dione <-> pregnenolone + NAD(+)  (cytosol)

25181. MNXR134306_c
   H(+) + progesterone + NADPH <-> NADP(+) + pregnenolone  (cytosol)

25182. MNXR130038_c
   3-fluorobenzyl alcohol + NADP(+) <-> H(+) + 3-fluoro-benzaldehyde + NADPH  (cytosol)

25183. MNXR129587_c
   3-fluorobenzyl alcohol + O2 <-> 3-fluoro-benzaldehyde + H2O2  (cytosol)

25184. MNXR130032_c
   H(+) + NADH + 3-fluoro-benzaldehyde <-> 3-fluorobenzyl alcohol + NAD(+)  (cytosol)

25185. MNXR121082_c
   H(+) + NADH + methylacetoin <-> 2-methyl-butan-2,3-diol + NAD(+)  (cytosol)

25186. MNXR121083_c
   H(+) + NADH + 3-hydroxy-3-methyl-butanal <-> 3-methyl-butane-1,3-diol + NAD(+)  (cytosol)

25187. MNXR121084_c
   H(+) + NADH + 3-hydroxyisovaleric acid <-> 3-hydroxy-3-methyl-butanal + NAD(+) + H2O  (cytosol)

25188. MNXR121085_c
   H(+) + NADH + 2-hydroxy-2-methyl-butanal <-> 2-methyl-1,2-butanediol + NAD(+)  (cytosol)

25189. MNXR121086_c
   H(+) + NADH + 2-hydroxy-2-methylbutyric acid <-> 2-hydroxy-2-methyl-butanal + NAD(+) + H2O  (cytosol)

25190. MNXR121149_c
   H(+) + NADH + L-erythrulose <-> L-threitol + NAD(+)  (cytosol)

25191. MNXR121156_c
   H(+) + NADH + 3-oxo-(7Z-hexadecenoyl)-CoA <-> (3S)-hydroxy-(7Z-hexadecenoyl)-CoA + NAD(+)  (cytosol)

25192. MNXR121155_c
   (2E,7Z)-hexadecadienoyl-CoA + H2O <-> (3S)-hydroxy-(7Z-hexadecenoyl)-CoA  (cytosol)

25193. MNXR121169_c
   H(+) + NADH + 3-oxo-(7Z)-tetradecenoyl-CoA <-> (S)-3-hydroxy-(7Z)-tetradecenoyl-CoA + NAD(+)  (cytosol)

25194. MNXR121168_c
   (2E,7Z)-tetradecenoyl-CoA + H2O <-> (S)-3-hydroxy-(7Z)-tetradecenoyl-CoA  (cytosol)

25195. MNXR121236_c
   H(+) + NADH + S-nitrosoglutathione <-> S-(hydroxysulfenamide)glutathione + NAD(+)  (cytosol)

25196. MNXR185202_c
   S-(hydroxysulfenamide)glutathione + glutathione <-> hydroxylamine  (cytosol)

25197. MNXR130200_c
   Valyl-Leucyl-amide + hydroxylamine <-> Valyl-Leucyl-hydroxamic acid + NH4(+)  (cytosol)

25198. MNXR130238_c
   CO2 + NH4(+) + 3-aminoisobutyric acid <-> N-Carbamoyl-beta-aminoisobutyrate + H2O  (cytosol)

25199. MNXR130411_c
   4-Fluorohistidine <-> 4-Fluorourocanate + NH4(+)  (cytosol)

25200. MNXR130619_c
   2-Fluoro-trans-cinnamate + NH4(+) <-> 2-Fluoro-L-phenylalanine  (cytosol)

25201. MNXR130620_c
   m-fluoro-L-phenylalanine <-> 3-Fluoro-trans-cinnamate + NH4(+)  (cytosol)

25202. MNXR130622_c
   2,6-Difluoro-L-phenylalanine <-> 2,6-Difluoro-trans-cinnamate + NH4(+)  (cytosol)

25203. MNXR130623_c
   3,5-Difluoro-L-phenylalanine <-> 3,5-Difluoro-trans-cinnamate + NH4(+)  (cytosol)

25204. MNXR130624_c
   2,3,4,5,6-Pentafluoro-L-phenylalanine <-> 2,3,4,5,6-Pentafluoro-trans-cinnamate + NH4(+)  (cytosol)

25205. MNXR130625_c
   2-Chloro-trans-cinnamate + NH4(+) <-> 2-Chloro-L-phenylalanine  (cytosol)

25206. MNXR130626_c
   3-Chloro-trans-cinnamate + NH4(+) <-> 3-chloro-L-phenylalanine  (cytosol)

25207. MNXR130627_c
   H(+) + 4-chloro-L-phenylalanine <-> 4-chlorocinnamic acid + NH4(+)  (cytosol)

25208. MNXR130628_c
   Unknown + NH4(+) <-> beta-(5-pyrimidinyl)-alanine  (cytosol)

25209. MNXR130629_c
   Unknown + NH4(+) <-> beta-(2-pyrimidinyl)-alanine  (cytosol)

25210. MNXR130698_c
   D-asparagine + H2O <-> NH4(+) + D-aspartate  (cytosol)

25211. MNXR130699_c
   N-Benzyloxycarbonyl-L-asparagine + H2O <-> N-Benzyloxycarbonyl-L-aspartate + NH4(+)  (cytosol)

25212. MNXR130700_c
   N-Carbamyl-L-asparagine + H2O <-> N-Carbamyl-L-aspartate + NH4(+)  (cytosol)

25213. MNXR130701_c
   N-acetyl-L-aspartate + NH4(+) <-> N-Acetyl-L-asparagine + H2O  (cytosol)

25214. MNXR130707_c
   N-Acetyl-L-aspartylhydroxamate + NH4(+) <-> N-Acetyl-L-asparagine + hydroxylamine  (cytosol)

25215. MNXR130706_c
   D-Aspartyl-beta-hydroxamate + H2O <-> hydroxylamine + D-aspartate  (cytosol)

25216. MNXR131916_c
   3-Phosphoglycerohydroxamic acid + NADPH <-> NADP(+) + hydroxylamine + D-glyceraldehyde 3-phosphate  (cytosol)

25217. MNXR130042_c
   H(+) + 2-Chlorobenzaldehyde + NADPH <-> compound 0041489 + NADP(+)  (cytosol)

25218. MNXR130043_c
   H(+) + 4-Methylphenylglyoxal + NADPH <-> 4-Methylbenzoyl methanol + NADP(+)  (cytosol)

25219. MNXR130045_c
   PR01 + NADP(+) <-> H(+) + 4-Chlorobenzaldehyde + NADPH  (cytosol)

25220. MNXR109427_c
   4-chlorobenzoate <-> 4-Chlorobenzaldehyde + H2O  (cytosol)

25221. MNXR109497_c
   CO2 + 4-Chlorobenzaldehyde <-> 4-Chloroacetophenone  (cytosol)

25222. MNXR109622_c
   2-(4'-Chlorophenyl)-3,3-dichloropropenoate <-> 4-Chloroacetophenone  (cytosol)

25223. MNXR129602_c
   PR01 + O2 <-> 4-Chlorobenzaldehyde + H2O2  (cytosol)

25224. MNXR130037_c
   H(+) + NADH + 4-Chlorobenzaldehyde <-> PR01 + NAD(+)  (cytosol)

25225. MNXR121303_c
   2 H(+) + NADH + 3,5-dihydroxy-1,4-naphthoquinone <-> naphthalene-1,2,4,8-tetrol + NAD(+)  (cytosol)

25226. MNXR114790_c
   2 naphthalene-1,2,4,8-tetrol + O2 <-> 2 H(+) + 2 3,5-dihydroxy-1,4-naphthoquinone + 2 H2O  (cytosol)

25227. MNXR175527_c
   a reduced unknown two electron carrier + juglone + O2 <-> 3,5-dihydroxy-1,4-naphthoquinone + Acceptor + H2O  (cytosol)

25228. MNXR117805_c
   a reduced unknown one electron carrier + ATP + a [Co(II) dimethylamine-specific corrinoid protein] + H2O <-> ADP + a [Co(I) dimethylamine-specific corrinoid protein] + Acceptor + phosphate  (cytosol)

25229. MNXR176527_c
   ATP + a reduced unknown two electron carrier + Co2-MtbC-Proteins <-> ADP + a [Co(I) dimethylamine-specific corrinoid protein] + Acceptor + phosphate  (cytosol)

25230. MNXR185204_c
   methylamine <-> dimethylamine + a [Co(I) dimethylamine-specific corrinoid protein]  (cytosol)

25231. MNXR122143_c
   trimethylamine + a [Co(I) trimethylamine-specific corrinoid protein] <-> a [methyl-Co(III) trimethylamine-specific corrinoid protein] + dimethylamine  (cytosol)

25232. MNXR187962_c
   a [methyl-Co(III) trimethylamine-specific corrinoid protein] + coenzyme M <-> a [Co(I) trimethylamine-specific corrinoid protein]  (cytosol)

25233. MNXR117806_c
   a reduced unknown one electron carrier + ATP + a [Co(II) dimethylamine-specific corrinoid protein] + H2O <-> ADP + a [Co(I) trimethylamine-specific corrinoid protein] + Acceptor + phosphate  (cytosol)

25234. MNXR176528_c
   ATP + a reduced unknown two electron carrier + Co2-MttC-Proteins <-> ADP + a [Co(I) trimethylamine-specific corrinoid protein] + Acceptor + phosphate  (cytosol)

25235. MNXR186149_c
   ATP + Reduced-ferredoxins + Co2-MttC-Proteins + H2O <-> ADP + Oxidized-ferredoxins + a [Co(I) trimethylamine-specific corrinoid protein] + phosphate  (cytosol)

25236. MNXR183843_c
   an electron-transfer quinol + 2 Oxidized-ferredoxins <-> an electron-transfer quinone + 2 Reduced-ferredoxins  (cytosol)

25237. MNXR123405_c
   an electron-transfer quinol + glycine betaine <-> an electron-transfer quinone + betaine aldehyde hydrate  (cytosol)

25238. MNXR140959_c
   (2S)-hydroxybutanoate + an electron-transfer quinone <-> 2-oxobutanoate + an electron-transfer quinol  (cytosol)

25239. MNXR133356_c
   2-oxobutanoate + dimethyl sulfide + NH4(+) <-> S-methyl-L-methionine  (cytosol)

25240. MNXR122977_c
   (3-aminopropyl)dimethylsulfanium + CO2 <-> H(+) + S-methyl-L-methionine  (cytosol)

25241. MNXR122980_c
   a proteinogenic amino acid + CO2 + 3-dimethylsulfoniopropionaldehyde <-> S-methyl-L-methionine + oxalo group  (cytosol)

25242. MNXR145178_c
   L-homocysteine + S-methyl-L-methionine <-> H(+) + 2 L-methionine  (cytosol)

25243. MNXR130552_c
   L-methionine S-oxide + NADP(+) + H2O <-> H(+) + O2 + NADPH + L-methionine  (cytosol)

25244. MNXR131288_c
   Met-4-methylcoumaryl-7-amide + H2O <-> coumarin 120 + L-methionine  (cytosol)

25245. MNXR130570_c
   Benzyloxycarbonyl-Leu-Arg + coumarin 120 <-> Benzyloxycarbonyl-Leu-Arg-7-amino-4-methylcoumarin + H2O  (cytosol)

25246. MNXR130593_c
   coumarin 120 + t-Butoxycarbonyl-Gln-Gly-Arg <-> t-Butoxycarbonyl-Gln-Gly-Arg-7-amino-4-methylcoumarin + H2O  (cytosol)

25247. MNXR130614_c
   Benzyloxycarbonyl-Phe-Arg + coumarin 120 <-> Benzyloxycarbonyl-phenylalanine-arginine 4-methylcoumarin-7-ylamide + H2O  (cytosol)

25248. MNXR130650_c
   Benzyloxycarbonyl-Ala-Ala-Asn + coumarin 120 <-> Benzyloxycarbonyl-Ala-Ala-Asn-4-methylcoumarin-7-ylamide + H2O  (cytosol)

25249. MNXR130710_c
   Succinyl-YVAD + coumarin 120 <-> Succinyl-YVAD-7-amino-4-methylcoumarin + H2O  (cytosol)